# Cardiolipin Biosynthesis CL(10:0/i-16:0/i-17:0/21:0) (SMP0181820, PW183512)

Organism: Homo sapiens
Category: Metabolic

## Summary
Cardiolipin (CL) is an important component of the inner mitochondrial membrane where it constitutes about 20% of the total lipid composition. It is essential for the optimal function of numerous enzymes that are involved in mitochondrial energy metabolism (Wikipedia). Cardiolipin biosynthesis occurs mainly in the mitochondria, but there also exists an alternative synthesis route for CDP-diacylglycerol that takes place in the endoplasmic reticulum. This second route may supplement this pathway. All membrane-localized enzymes are coloured dark green in the image. First, dihydroxyacetone phosphate (or glycerone phosphate) from glycolysis is used by the cytosolic enzyme glycerol-3-phosphate dehydrogenase [NAD(+)] to synthesize sn-glycerol 3-phosphate. Second, the mitochondrial outer membrane enzyme glycerol-3-phosphate acyltransferase esterifies an acyl-group to the sn-1 position of sn-glycerol 3-phosphate to form 1-acyl-sn-glycerol 3-phosphate (lysophosphatidic acid or LPA). Third, the enzyme 1-acyl-sn-glycerol-3-phosphate acyltransferase converts LPA into phosphatidic acid (PA or 1,2-diacyl-sn-glycerol 3-phosphate) by esterifying an acyl-group to the sn-2 position of the glycerol backbone. PA is then transferred to the inner mitochondrial membrane to continue cardiolipin synthesis. Fourth, magnesium-dependent phosphatidate cytidylyltransferase catalyzes the conversion of PA into CDP-diacylglycerol. Fifth, CDP-diacylglycerol--glycerol-3-phosphate 3-phosphatidyltransferase synthesizes phosphatidylglycerophosphate (PGP). Sixth, phosphatidylglycerophosphatase and protein-tyrosine phosphatase dephosphorylates PGP to form phosphatidylglycerol (PG). Last, cardiolipin synthase catalyzes the synthesis of cardiolipin by transferring a phosphatidyl group from a second CDP-diacylglycerol to PG. It requires a divalent metal cation cofactor.

## References
PMID 16678169, PMID 21173190, PMID 22409430, PMID 18238778, PMID 24549054, PMID 7772607, PMID 14702039, PMID 17974005